A KEGG organism pathway
Organism: Escherichia coli UMNK88 (ETEC, porcine) (Prokaryotes > Bacteria > Enterobacteria > Escherichia)
The steps and any description are KEGG's general ones. This genome's genes are matched to them by orthology.

## Genes
- secY (UMNK88_4060): preprotein translocase subunit SecY [K03076]
- secE (UMNK88_4821): preprotein translocase subunit SecE [K03073]
- secG (UMNK88_3936): preprotein translocase subunit SecG [K03075]
- secD (UMNK88_458): protein-export membrane protein SecD [K03072]
- secF (UMNK88_459): preprotein translocase subunit SecF [K03074]
- yajC (UMNK88_457): preprotein translocase YajC [K03210]
- UMNK88_4515: inner membrane protein OxaA [K03217]
- secA (UMNK88_98): preprotein translocase SecA [K03070; EC 7.4.2.8]
- secB (UMNK88_4396): protein-export chaperone SecB [K03071]
- UMNK88_97: secretion monitor protein SecM [K13301]
- ffh (UMNK88_3263): signal recognition particle protein [K03106; EC 3.6.5.4]
- ftsY (UMNK88_4234): signal recognition particle-docking protein FtsY [K03110]
- tatA (UMNK88_4666): twin arginine-targeting protein translocase protein TatA [K03116]
- tatB (UMNK88_4667): twin arginine-targeting protein translocase TatB [K03117]
- tatC (UMNK88_4668): twin arginine-targeting protein translocase TatC [K03118]
- tatA (UMNK88_662): sec-independent translocase TatA [K03425]
- lepB (UMNK88_3221): signal peptidase LepB [K03100; EC 3.4.21.89]
- lspA (UMNK88_25): lipoprotein signal peptidase LspA [K03101; EC 3.4.23.36]

The pathway described above: Protein export - Escherichia coli UMNK88 (ETEC, porcine)
KEGG pathway eun03060
Class: Genetic Information Processing > Folding, sorting and degradation
